One subsystem of Model Exported from COBRA Toolbox (emilpaulitz/PCM), a genome-scale metabolic model of an organism or community that the file does not name: 9 reactions and 18 genes.

1. 2-phospho-D-glycerate hydro-lyase (phosphoenolpyruvate-forming), EC 4.2.1.11
   2-Phosphoglycerate <=> H2O, water + Phosphoenolpyruvate  (chloroplast)
   Genes: lcl_OU466861.1_prot_CAH2067183.1_2577

2. D-glyceraldehyde 3-phosphate:NADP+ oxidoreductase, EC 1.2.1.9, 1.2.1.90
   H2O, water + Nicotinamide adenine dinucleotide phosphate + Glyceraldehyde 3-phosphate => Nicotinamide adenine dinucleotide phosphate - reduced + 2 H+, proton + 3-Phosphoglycerate  (chloroplast)
   Note: Imported from aragem model, gpr from Uniprot

3. ATP:D-fructose-6-phosphate 1-phosphotransferase, EC 2.7.1.11
   Adenosine 5-triphosphate + H+, proton + D-Fructose 6-phosphate => Adenosine 5-diphosphate + Fructose 1,6-bisphosphate  (chloroplast)
   Genes: TAV2_LOCUS14818 or lcl_OU466858.1_prot_CAH2043990.1_509 or lcl_OU466860.2_prot_CAH2061511.1_2645

4. ATP:3-phospho-D-glycerate 1-phosphotransferase, EC 2.7.2.3
   Adenosine 5-triphosphate + 3-Phosphoglycerate <=> Adenosine 5-diphosphate + 3-Phospho-D-glyceroyl phosphate  (chloroplast)
   Genes: lcl_OU466857.2_prot_CAH2033544.1_158 or lcl_OU466859.2_prot_CAH2053875.1_2121 or lcl_OU466861.1_prot_CAH2067906.1_3020

5. Pyr kinase, EC 2.7.1.40
   Adenosine 5-diphosphate + Phosphoenolpyruvate + H+, proton => Adenosine 5-triphosphate + Pyruvate  (chloroplast)
   Genes: (lcl_OU466857.2_prot_CAH2034938.1_1124 and lcl_OU466859.2_prot_CAH2052985.1_1232) or (lcl_OU466859.2_prot_CAH2052985.1_1232 and lcl_OU466862.2_prot_CAH2070181.1_1023)

6. D-glyceraldehyde-3-phosphate:NAD+ oxidoreductase (phosphorylating), EC 1.2.1.12, 1.2.1.59
   Nicotinamide adenine dinucleotide + Orthophosphate + Glyceraldehyde 3-phosphate <=> Nicotinamide adenine dinucleotide - reduced + H+, proton + 3-Phospho-D-glyceroyl phosphate  (chloroplast)
   Genes: lcl_OU466857.2_prot_CAH2037384.1_2654 or lcl_OU466861.1_prot_CAH2067905.1_3019

7. D-fructose-1,6-bisphosphate D-glyceraldehyde-3-phosphate-lyase (glycerone-phosphate-forming), EC 4.1.2.13
   Fructose 1,6-bisphosphate <=> 4 H+, proton + Dihydroxyacetone phosphate + Glyceraldehyde 3-phosphate  (chloroplast)
   Genes: TAV2_LOCUS13942 or lcl_OU466860.2_prot_CAH2061619.1_2753

8. D-glyceraldehyde-3-phosphate aldose-ketose-isomerase, EC 5.3.1.1
   Glyceraldehyde 3-phosphate <=> Dihydroxyacetone phosphate  (chloroplast)
   Genes: TAV2_LOCUS14668 or lcl_OU466860.2_prot_CAH2061636.1_2770

9. D-phosphoglycerate 2,3-phosphomutase, EC 5.4.2.11, 5.4.2.12
   2-Phosphoglycerate <=> 3-Phosphoglycerate  (chloroplast)
   Genes: lcl_OU466857.2_prot_CAH2033594.1_208 or lcl_OU466861.1_prot_CAH2067784.1_2898

Subsystem: MetaCyc:glycolysis IV